Taurine and hypotaurine metabolism in an organism that the file does not name
Subsystem of OptFlux repository model iSS884, a genome-scale metabolic model of an organism that the file does not name. It holds 3 reactions and 12 genes.

1. 3-Sulfino-L-alanine carboxy-lyase (r852)
   3-Sulfino-L-alanine_C3H7NO4S => Hypotaurine_C2H7NO2S + CO2_CO2  (cytosol)
   Genes: (PICST_40180 or PICST_55334) or PICST_87778

2. hypotaurine:NAD+ oxidoreductase (r286)
   Hypotaurine_C2H7NO2S + H2O_H2O + NAD+_C21H28N7O14P2 => Taurine_C2H7NO3S + H+_H + NADH_C21H29N7O14P2  (cytosol)

3. Taurine, 2-oxoglutarate:O2 oxidoreductase (sulfite-forming) (r121)
   Taurine_C2H7NO3S + Oxygen_O2 + 2-Oxoglutarate_C5H6O5 => Aminoacetaldehyde_C2H5NO + Succinate_C4H6O4 + CO2_CO2 + Sulfite_H2SO3  (cytosol)
   Genes: (((((((PICST_28893 or PICST_29419) or PICST_30111) or PICST_33987) or PICST_34605) or PICST_39554) or PICST_43041) or PICST_51444) or PICST_53191